# Cardiolipin Biosynthesis CL(20:2(11Z,14Z)/18:0/22:5(7Z,10Z,13Z,16Z,19Z)/22:5(7Z,10Z,13Z,16Z,19Z)) (PW324237)

Organism: Mus musculus
Category: Metabolic
Propagated by homology from PW240078

## Summary
Cardiolipin (CL) is an important component of the inner mitochondrial membrane where it constitutes about 20% of the total lipid composition. It is essential for the optimal function of numerous enzymes that are involved in mitochondrial energy metabolism (Wikipedia). Cardiolipin biosynthesis occurs mainly in the mitochondria, but there also exists an alternative synthesis route for CDP-diacylglycerol that takes place in the endoplasmic reticulum. This second route may supplement this pathway. All membrane-localized enzymes are coloured dark green in the image. First, dihydroxyacetone phosphate (or glycerone phosphate) from glycolysis is used by the cytosolic enzyme glycerol-3-phosphate dehydrogenase [NAD(+)] to synthesize sn-glycerol 3-phosphate. Second, the mitochondrial outer membrane enzyme glycerol-3-phosphate acyltransferase esterifies an acyl-group to the sn-1 position of sn-glycerol 3-phosphate to form 1-acyl-sn-glycerol 3-phosphate (lysophosphatidic acid or LPA). Third, the enzyme 1-acyl-sn-glycerol-3-phosphate acyltransferase converts LPA into phosphatidic acid (PA or 1,2-diacyl-sn-glycerol 3-phosphate) by esterifying an acyl-group to the sn-2 position of the glycerol backbone. PA is then transferred to the inner mitochondrial membrane to continue cardiolipin synthesis. Fourth, magnesium-dependent phosphatidate cytidylyltransferase catalyzes the conversion of PA into CDP-diacylglycerol. Fifth, CDP-diacylglycerol--glycerol-3-phosphate 3-phosphatidyltransferase synthesizes phosphatidylglycerophosphate (PGP). Sixth, phosphatidylglycerophosphatase and protein-tyrosine phosphatase dephosphorylates PGP to form phosphatidylglycerol (PG). Last, cardiolipin synthase catalyzes the synthesis of cardiolipin by transferring a phosphatidyl group from a second CDP-diacylglycerol to PG. It requires a divalent metal cation cofactor.

## Reactions among these elements
1. Dihydroxyacetone phosphate + NADH => Glycerol 3-phosphate + NAD; enzyme: Glycerol-3-phosphate dehydrogenase [NAD(+)], cytoplasmic (Gpd1)
2. Eicosadienoyl-CoA + Glycerol 3-phosphate => Coenzyme A + LysoPA(20:2(11Z,14Z)/0:0); enzyme: Glycerol-3-phosphate acyltransferase (Gpam)

## Proteins
Glycerol-3-phosphate dehydrogenase [NAD(+)], cytoplasmic (Gpd1, P13707); Glycerol-3-phosphate dehydrogenase [NAD(+)], cytoplasmic (Gpd1, Q5DTS5); 1-Acyl-sn-glycerol-3-phosphate acyltransferase epsilon (Agpat5, Q9D1E8); 1-acyl-sn-glycerol-3-phosphate acyltransferase epsilon (Agpat5, Q8CGN6); Phosphatidate cytidylyltransferase 2 (Cds2, Q99L43); Phosphatidate cytidylyltransferase 2 (Cds2, Q6NSU1); CDP-diacylglycerol--glycerol-3-phosphate 3-phosphatidyltransferase, mitochondrial (Pgs1, Q8BHF7); CDP-diacylglycerol--glycerol-3-phosphate 3-phosphatidyltransferase, mitochondrial (Pgs1, Q8R4R7); Phosphatidylglycerophosphatase and protein-tyrosine phosphatase 1 (Ptpmt1, Q66GT5); Phosphatidylglycerophosphatase and protein-tyrosine phosphatase 1 (Ptpmt1, Q9D622); Glycerol-3-phosphate acyltransferase; Cardiolipin synthase

## Genes in the diagram
Gpam, Crls1

## Metabolites
CDP-DG(22:5(7Z,10Z,13Z,16Z,19Z)/22:5(7Z,10Z,13Z,16Z,19Z)); Coenzyme A; Cytidine monophosphate; Cytidine triphosphate; Dihydroxyacetone phosphate; Eicosadienoyl-CoA; Glycerol 3-phosphate; Hydrogen Ion; LysoPA(20:2(11Z,14Z)/0:0); NAD; NADH; PA(20:2(11Z,14Z)/18:0); PG(16:0/16:0); Phosphate; Pyrophosphate; Stearoyl-CoA; Water